Base excision repair - Geobacillus sp. JS12
KEGG pathway gej03410
Organism: Geobacillus sp. JS12 (Prokaryotes > Bacteria > Bacilli > Geobacillus)
Genes are placed on KEGG's reference pathway by orthology. The organism may not use every step.
Class: Genetic Information Processing > Replication and repair

Base excision repair (BER) is the predominant DNA damage repair pathway for the processing of small base lesions, derived from oxidation and alkylation damages. BER is normally defined as DNA repair initiated by lesion-specific DNA glycosylases and completed by either of the two sub-pathways: short-patch BER where only one nucleotide is replaced and long-patch BER where 2-13 nucleotides are replaced. Each sub-pathway of BER relies on the formation of protein complexes that assemble at the site of the DNA lesion and facilitate repair in a coordinated fashion. This process of complex formation appears to provide an increase in specificity and efficiency to the BER pathway, thereby facilitating the maintenance of genome integrity by preventing the accumulation of highly toxic repair intermediates.

Genes:
* A0V43_08820: endonuclease III [K10773; EC 3.2.2.-, 4.2.99.18]
* A0V43_14790: uracil-DNA glycosylase [K03648; EC 3.2.2.27]
* A0V43_18120: A/G-specific adenine glycosylase [K03575; EC 3.2.2.31]
* A0V43_11575: DNA-formamidopyrimidine glycosylase [K10563; EC 3.2.2.23, 4.2.99.18]
* A0V43_17920: DNA-3-methyladenine glycosylase [K01247; EC 3.2.2.21]
* A0V43_10265: deoxyribonuclease IV [K01151; EC 3.1.21.2]
* A0V43_11580: DNA polymerase I [K02335; EC 2.7.7.7]
* A0V43_10765: single-stranded-DNA-specific exonuclease RecJ [K07462; EC 3.1.-.-]
* ligA (A0V43_17215): DNA ligase (NAD(+)) LigA [K01972; EC 6.5.1.2]
